(lab-lla)-(iLLA516).seqplus (SystemsBioinformatics/cbmpy-metadraft-templates): Amino Acid Metabolism
Organism: an organism or community that the file does not name
22 reactions and 11 genes.
The model file names no subsystems; reactions are grouped by the subsystem or pathway that their identifiers have in BiGG, VMH, KEGG or MetaCyc, so a group may be only a fragment of its pathway.

- 2 Oxoglutarate + N6 Acetyl LL 2 6 diaminoheptanedioate + H ⇌ N Acetyl L 2 amino 6 oxopimelate + L Glutamate in the cytosol. acetyldiaminopimelate transaminase, no gene assigned.
- L Cysteine + 2 Oxoglutarate + H ⇌ Mercaptopyruvate + L Glutamate in the cytosol. aspartate transaminase, encoded by COBRAProtein15.
- 2 Oxoglutarate + 4 Hydroxy L glutamate ⇌ L Glutamate + D 4 Hydroxy 2 oxoglutarate in the cytosol. aspartate transaminase, encoded by COBRAProtein15.
- tRNA Thr + ATP + L Threonine → L Threonyl tRNA Thr + Diphosphate + AMP + H in the cytosol. Threonyl tRNA synthetase, encoded by COBRAProtein286.
- Isobutyryl CoA + Phosphate → isobutyryl phosphate + CoA in the cytosol. isobutyryl phosphotransacetylase, encoded by COBRAProtein84.
- ADP + isobutyryl phosphate → 2 methylpropanoic acid + ATP in the cytosol. isobutyryl p acyl kinase, encoded by COBRAProtein153 or COBRAProtein154.
- 2 methylpropanoic acid [cytosol] + H [cytosol] ⇌ 2 methylpropanoic acid [extra_organism] + H [extra_organism]. 2 methylpropanoic acid transport H symport, no gene assigned.
- tRNA Asp + L Aspartate + ATP → AMP + L Aspartyl tRNA Asp + Diphosphate + H in the cytosol. Aspartyl tRNA synthetase, encoded by COBRAProtein420.
- 2 Methylbutanoyl CoA + Phosphate → 2 methylbutanoyl p + CoA in the cytosol. 2 oxobutanoyl coa phosphotransacetylation, encoded by COBRAProtein84.
- ADP + 2 methylbutanoyl p → ATP + 2 methyl butanoic acid in the cytosol. 2 methylbutanoyl p acyl kinase, encoded by COBRAProtein153 or COBRAProtein154.
- H [cytosol] + 2 methyl butanoic acid [cytosol] ⇌ 2 methyl butanoic acid [extra_organism] + H [extra_organism]. 2 methylbutanoic acid transport H symport, no gene assigned.
- NAD+ + 2 Methylbutanal + H2O ⇌ Nicotinamide adenine dinucleotide reduced + 2 H + 2 methyl butanoic acid in the cytosol. 2 methylbutanal dehydrogenase acid forming, no gene assigned.
- Isovaleryl CoA + Phosphate → CoA + isovaleryl phosphate in the cytosol. isovaleryl coa phosphotransacetylation, encoded by COBRAProtein84.
- ADP + isovaleryl phosphate → ATP + 3 methylbutanoic acid in the cytosol. isovaleryl p acyl kinase, encoded by COBRAProtein153 or COBRAProtein154.
- tRNA Val + ATP + L Valine → AMP + Diphosphate + L Valyl tRNA Val + H in the cytosol. Valyl tRNA synthetase, encoded by COBRAProtein216.
- L Tyrosine + ATP + tRNA Tyr → AMP + Diphosphate + L Tyrosyl tRNA Tyr + H in the cytosol. Tyrosyl tRNA synthetase, encoded by COBRAProtein379.
- tRNA Trp + ATP + L Tryptophan → Diphosphate + AMP + H + L Tryptophanyl tRNA Trp in the cytosol. Tryptophanyl tRNA synthetase, encoded by COBRAProtein432.
- O2 + Phenylpyruvate → Benzaldehyde + H + Oxalate in the cytosol. phenylpyruvate oxidation chemical, no gene assigned.
- Nicotinamide adenine dinucleotide reduced + S 3 Methyl 2 oxopentanoate + H ⇌ NAD+ + 2 hydroxy 3 methyl pentanoate in the cytosol. 2 hydroxy 3 methylpentanoate dehydrogenase, encoded by COBRAProtein73.
- Nicotinamide adenine dinucleotide reduced + H + 3 Methyl 2 oxobutanoate ⇌ NAD+ + 2 hydroxy 3 methyl butanoate in the cytosol. 2 hydroxy 3 methylbutanoate dehydrogenase, encoded by COBRAProtein73.
- tRNA Leu + L Leucine + ATP → AMP + Diphosphate + L Leucyl tRNA Leu + H in the cytosol. Leucyl tRNA synthetase, encoded by COBRAProtein222.
- 4 Methyl 2 oxopentanoate + Nicotinamide adenine dinucleotide reduced + H ⇌ NAD+ + L 2 hydroxyisocaproate in the cytosol. L 2 hydroxyisocaproate dehydrogenase, encoded by COBRAProtein73.